# Cardiolipin Biosynthesis CL(18:1(9Z)/14:0/18:0/22:6(4Z,7Z,10Z,13Z,16Z,19Z)) (SMP0291340)

Organism: Mus musculus
Category: Metabolite Pathway / Metabolic

## Description
Cardiolipin (CL) is an important component of the inner mitochondrial membrane where it constitutes about 20% of the total lipid composition. It is essential for the optimal function of numerous enzymes that are involved in mitochondrial energy metabolism (Wikipedia). Cardiolipin biosynthesis occurs mainly in the mitochondria, but there also exists an alternative synthesis route for CDP-diacylglycerol that takes place in the endoplasmic reticulum. This second route may supplement this pathway. All membrane-localized enzymes are coloured dark green in the image. First, dihydroxyacetone phosphate (or glycerone phosphate) from glycolysis is used by the cytosolic enzyme glycerol-3-phosphate dehydrogenase [NAD(+)] to synthesize sn-glycerol 3-phosphate. Second, the mitochondrial outer membrane enzyme glycerol-3-phosphate acyltransferase esterifies an acyl-group to the sn-1 position of sn-glycerol 3-phosphate to form 1-acyl-sn-glycerol 3-phosphate (lysophosphatidic acid or LPA). Third, the enzyme 1-acyl-sn-glycerol-3-phosphate acyltransferase converts LPA into phosphatidic acid (PA or 1,2-diacyl-sn-glycerol 3-phosphate) by esterifying an acyl-group to the sn-2 position of the glycerol backbone. PA is then transferred to the inner mitochondrial membrane to continue cardiolipin synthesis. Fourth, magnesium-dependent phosphatidate cytidylyltransferase catalyzes the conversion of PA into CDP-diacylglycerol. Fifth, CDP-diacylglycerol--glycerol-3-phosphate 3-phosphatidyltransferase synthesizes phosphatidylglycerophosphate (PGP). Sixth, phosphatidylglycerophosphatase and protein-tyrosine phosphatase dephosphorylates PGP to form phosphatidylglycerol (PG). Last, cardiolipin synthase catalyzes the synthesis of cardiolipin by transferring a phosphatidyl group from a second CDP-diacylglycerol to PG. It requires a divalent metal cation cofactor.

## Reactions among these elements
1. Dihydroxyacetone phosphate + NADH => Glycerol 3-phosphate + NAD; catalyst: Glycerol-3-phosphate dehydrogenase [NAD(+)], cytoplasmic (Gpd1)
2. Oleoyl-CoA + Glycerol 3-phosphate => Coenzyme A + LysoPA(18:1(9Z)/0:0); catalyst: Glycerol-3-phosphate acyltransferase (Gpam), glycerol-3-phosphate acyltransferase

## Proteins
Glycerol-3-phosphate dehydrogenase [NAD(+)], cytoplasmic (Gpd1, P13707); Glycerol-3-phosphate dehydrogenase [NAD(+)], cytoplasmic (Gpd1, Q5DTS5); 1-Acyl-sn-glycerol-3-phosphate acyltransferase epsilon (Agpat5, Q9D1E8); 1-acyl-sn-glycerol-3-phosphate acyltransferase epsilon (Agpat5, Q8CGN6); Phosphatidate cytidylyltransferase 2 (Cds2, Q99L43); Phosphatidate cytidylyltransferase 2 (Cds2, Q6NSU1); CDP-diacylglycerol--glycerol-3-phosphate 3-phosphatidyltransferase, mitochondrial (Pgs1, Q8BHF7); CDP-diacylglycerol--glycerol-3-phosphate 3-phosphatidyltransferase, mitochondrial (Pgs1, Q8R4R7); Phosphatidylglycerophosphatase and protein-tyrosine phosphatase 1 (Ptpmt1, Q66GT5); Phosphatidylglycerophosphatase and protein-tyrosine phosphatase 1 (Ptpmt1, Q9D622); Glycerol-3-phosphate acyltransferase; Cardiolipin synthase

## Genes in the diagram
Gpam, Crls1

## Metabolites
CDP-DG(18:0/22:6(4Z,7Z,10Z,13Z,16Z,19Z)); CDP-DG(18:1(9Z)/14:0); Coenzyme A; Cytidine monophosphate; Cytidine triphosphate; Dihydroxyacetone phosphate; Glycerol 3-phosphate; Hydrogen Ion; LysoPA(18:1(9Z)/0:0); NAD; NADH; Oleoyl-CoA; PA(18:1(9Z)/14:0); PG(16:0/16:0); PGP(18:1(9Z)/14:0); Phosphate; Pyrophosphate; Tetradecanoyl-CoA ; Water

## References
PMID 3027100, PMID 3755721, PMID 3015943, PMID 1721057, PMID 16682971, PMID 16141072